One subsystem of MGYG000316747.gff (ParkinsonLab/ChickenGIT_modeling), a genome-scale metabolic model of an organism or community that the file does not name: 7 reactions and 6 genes.

reaction | equation | compartment | EC | gene rule | PMID
ATP:L-aspartate 4-phosphotransferase | ATP + L-Aspartate <-> ADP + 4-Phospho-L-aspartate | cytosol | 2.7.2.4 | MGYG000316747_5_79519_80826 | -
L-Aspartate-4-semialdehyde:NADP+ oxidoreductase (phosphorylating) | Phosphate + NADP + L-Aspartate4-semialdehyde <-> H+ + NADPH + 4-Phospho-L-aspartate | cytosol | 1.2.1.11 | MGYG000316747_14_19976_20986 | -
L-Aspartate-4-semialdehyde hydro-lyase (adding pyruvate and cyclizing) | Pyruvate + L-Aspartate4-semialdehyde -> H+ + H2O + (2S,4S)-4-Hydroxy-2,3,4,5-tetrahydrodipicolinate | cytosol | 4.3.3.7, 4.2.1.52 | MGYG000316747_14_21115_21978 | -
2,3,4,5-Tetrahydrodipicolinate:NAD+ oxidoreductase | H+ + NADH + (2S,4S)-4-Hydroxy-2,3,4,5-tetrahydrodipicolinate -> H2O + NAD + tetrahydrodipicolinate | cytosol | 1.17.1.8, 1.3.1.26 | MGYG000316747_14_21981_22718 | -
2,3,4,5-Tetrahydrodipicolinate:NADP+ oxidoreductase | H+ + NADPH + (2S,4S)-4-Hydroxy-2,3,4,5-tetrahydrodipicolinate -> H2O + NADP + tetrahydrodipicolinate | cytosol | 1.17.1.8, 1.3.1.26 | MGYG000316747_14_21981_22718 | -
LL-2,6-Diaminoheptanedioate 2-epimerase | LL-2,6-Diaminopimelate <-> meso-2,6-Diaminopimelate | cytosol | 5.1.1.7 | MGYG000316747_46_6021_5206 | -
meso-2,6-diaminoheptanedioate carboxy-lyase (L-lysine-forming) | H+ + meso-2,6-Diaminopimelate -> CO2 + L-Lysine | cytosol | 4.1.1.20 | MGYG000316747_6_7975_6677 | -

Subsystem: L-lysine biosynthesis II